Other Amino Acid Metabolism in an organism or community that the file does not name
Subsystem of I2M19 (sirno/niche_expansion_data), a genome-scale metabolic model of an organism or community that the file does not name. It holds 3 reactions and 2 genes.
The model file names no subsystems; reactions are grouped by the subsystem or pathway that their identifiers have in BiGG, VMH, KEGG or MetaCyc, so a group may be only a fragment of its pathway.

1. Choline dehydrogenase, EC 1.1.1.1
   Choline + NAD+ => Betaine aldehyde + H+ + NADH  (cytosol)
   Genes: SEED_fig_6666666_304706_peg_926

2. D amino acid oxidase, EC 1.4.3.3
   D-Alanine + H2O + O2 => Hydrogen peroxide + Ammonium + Pyruvate  (cytosol)
   Genes: SEED_fig_6666666_304706_peg_2868

3. NH4OH dissociation
   H+ + Ammonium hydroxide <=> H2O + Ammonium  (cytosol)

Genes: SEED_fig_6666666_304706_peg_926, SEED_fig_6666666_304706_peg_2868